Glycerophospholipid metabolism - Listeria monocytogenes 07PF0776 (serotype 4b)
KEGG pathway lmp00564
Organism: Listeria monocytogenes 07PF0776 (serotype 4b) (Prokaryotes > Bacteria > Bacilli > Listeria)
Derived from the reference map by orthology, which does not show that the pathway is active here.
Class: Metabolism > Lipid metabolism

## Reactions
  Phosphatidate => CDP-diacylglycerol. CTP + Phosphatidate <=> Diphosphate + CDP-diacylglycerol (R01799, EC 2.7.7.41). Catalysed by phosphatidate cytidylyltransferase: MUO_06800.
  1,2-Diacyl-sn-glycerol => Phosphatidate. ATP + 1,2-Diacyl-sn-glycerol <=> ADP + Phosphatidate (R02240, EC 2.7.1.107). Catalysed by diacylglycerol kinase (ATP): MUO_09005.
  Phosphatidylcholine => Choline phosphate + 1,2-Diacyl-sn-glycerol. Phosphatidylcholine + H2O <=> 1,2-Diacyl-sn-glycerol + Choline phosphate (R01312, EC 3.1.4.3). Catalysed by phospholipase C: MUO_01170.
  sn-Glycero-3-phosphocholine => sn-Glycerol 3-phosphate + Choline. sn-Glycero-3-phosphocholine + H2O <=> Choline + sn-Glycerol 3-phosphate (R01030, EC 3.1.4.46). Catalysed by glycerophosphoryl diester phosphodiesterase: MUO_03330, MUO_06685.
  sn-Glycerol 3-phosphate <=> Glycerone phosphate. sn-Glycerol 3-phosphate + NAD+ <=> Glycerone phosphate + NADH + H+ (R00842, EC 1.1.1.94). Catalysed by glycerol-3-phosphate dehydrogenase (NAD(P)+): gpsA (MUO_09930).
  1-Acyl-sn-glycerol 3-phosphate => Phosphatidate. Phosphatidate + CoA <=> 1-Acyl-sn-glycerol 3-phosphate + Acyl-CoA (R02241, EC 2.3.1.51). Catalysed by 1-acyl-sn-glycerol-3-phosphate acyltransferase: MUO_08460.
  sn-Glycerol 1-phosphate => Heptaprenylglyceryl phosphate. sn-Glycerol 1-phosphate + all-trans-Heptaprenyl diphosphate <=> Heptaprenylglyceryl phosphate + Diphosphate (R12699, EC 2.5.1.-). Catalysed by heptaprenylglyceryl phosphate synthase: MUO_09040.
  Heptaprenylglycerol => Diacetylheptaprenylglycerol. Heptaprenylglycerol + 2 Acetyl-CoA <=> Diacetylheptaprenylglycerol + 2 CoA (R12701, EC 2.3.1.-). Catalysed by heptaprenylglycerol acetyltransferase: MUO_12380.
  sn-Glycerol 3-phosphate <=> Glycerone phosphate. sn-Glycerol 3-phosphate + NADP+ <=> Glycerone phosphate + NADPH + H+ (R00844, EC 1.1.1.94). Catalysed by glycerol-3-phosphate dehydrogenase (NAD(P)+): gpsA.
  sn-Glycerol 3-phosphate <=> Glycerone phosphate. sn-Glycerol 3-phosphate + FAD <=> Glycerone phosphate + FADH2 (R00848, EC 1.1.5.3). Catalysed by glycerol-3-phosphate dehydrogenase: MUO_06690.
  sn-Glycerol 3-phosphate => CDP-glycerol. CTP + sn-Glycerol 3-phosphate <=> Diphosphate + CDP-glycerol (R00856, EC 2.7.7.39). Catalysed by glycerol-3-phosphate cytidylyltransferase: MUO_05695.
  sn-Glycerol 3-phosphate => 1-Acyl-sn-glycerol 3-phosphate. Acyl phosphate + sn-Glycerol 3-phosphate <=> 1-Acyl-sn-glycerol 3-phosphate + Orthophosphate (R12241, EC 2.3.1.275). Catalysed by acyl phosphate:glycerol-3-phosphate acyltransferase: MUO_06650.
  Phosphatidylethanolamine => Ethanolamine phosphate + 1,2-Diacyl-sn-glycerol. Phosphatidylethanolamine + H2O <=> 1,2-Diacyl-sn-glycerol + Ethanolamine phosphate (R02052, EC 3.1.4.3). Catalysed by phospholipase C: MUO_01170.
  Ethanolamine <=> Acetaldehyde. Ethanolamine <=> Acetaldehyde + Ammonia (R00749, EC 4.3.1.7). Catalysed by ethanolamine ammonia-lyase large subunit: MUO_06070; ethanolamine ammonia-lyase small subunit: MUO_06075; ethanolamine utilization protein EutA: eutA (MUO_06065).
  sn-Glycero-3-phosphoethanolamine => Ethanolamine + sn-Glycerol 3-phosphate. sn-Glycero-3-phosphoethanolamine + H2O <=> Ethanolamine + sn-Glycerol 3-phosphate (R01470, EC 3.1.4.46). Catalysed by glycerophosphoryl diester phosphodiesterase: MUO_03330, MUO_06685.
  CDP-diacylglycerol => Phosphatidylglycerophosphate. CDP-diacylglycerol + sn-Glycerol 3-phosphate <=> CMP + Phosphatidylglycerophosphate (R01801, EC 2.7.8.5). Catalysed by CDP-diacylglycerol---glycerol-3-phosphate 3-phosphatidyltransferase: MUO_07205.
  Phosphatidylglycerophosphate => Phosphatidylglycerol. Phosphatidylglycerophosphate + H2O <=> Phosphatidylglycerol + Orthophosphate (R02029, EC 3.1.3.27). Catalysed by phosphatidylglycerophosphatase: MUO_07685.
  Phosphatidylglycerol => 1,2-Diacyl-sn-glycerol + 1,2-Diacyl-sn-glycerol. Phosphatidylglycerol + H2O <=> 1,2-Diacyl-sn-glycerol + sn-Glycerol 3-phosphate (R02027, EC 3.1.4.3). Catalysed by phospholipase C: MUO_01170.
  Phosphatidylglycerol => Cardiolipin. 2 Phosphatidylglycerol <=> Cardiolipin + Glycerol (R07390, EC 2.7.8.-). Catalysed by cardiolipin synthase A/B: MUO_00040, MUO_12495.
